glycine cleavage in Roseibium suaedae
Subsystem of Roseibium_suaedae (AuReMe/HoloInteract), a genome-scale metabolic model of Roseibium suaedae. It holds 3 reactions and 5 genes.

reaction | equation | compartment | EC | gene rule | PMID
aminomethyl-transferring glycine dehydrogenase subunit GcvPA | glycine + a [glycine-cleavage complex H protein] N6-[(R)-lipoyl]-L-lysine + H+ <=> a [glycine-cleavage complex H protein] N6-aminomethyldihydrolipoyl-L-lysine + CO2 | cytosol | - | (BUA94_RS03285) or (BUA94_RS03280) | -
glycine cleavage system aminomethyltransferase GcvT | a [glycine-cleavage complex H protein] N6-aminomethyldihydrolipoyl-L-lysine + a tetrahydrofolate <=> a [glycine-cleavage complex H protein] N6-dihydrolipoyl-L-lysine + a 5,10-methylenetetrahydrofolate + ammonium | cytosol | - | BUA94_RS03265 | -
dihydrolipoyl dehydrogenase | a [glycine-cleavage complex H protein] N6-dihydrolipoyl-L-lysine + NAD+ <=> a [glycine-cleavage complex H protein] N6-[(R)-lipoyl]-L-lysine + NADH + H+ | cytosol | - | (BUA94_RS00910) or (BUA94_RS14820) | -